mbry_add_from_modelseed_4 (xinlia/BuildGEM): Chlorocyclohexane and chlorobenzene degradation
Organism: Methylocystis bryophila
7 reactions.
The model file names no subsystems; reactions are grouped by the subsystem or pathway that their identifiers have in BiGG, VMH, KEGG or MetaCyc, so a group may be only a fragment of its pathway.

reaction | equation | compartment | EC | gene rule | PMID
4-carboxymethylenebut-2-en-4-olide lactonohydrolase | trans-4-Carboxymethylenebut-2-en-4-olide + H2O -> Maleylacetate + H+ | cytosol | 3.1.1.45 | - | -
Chloroacetic acid halidohydrolase | Chloroacetic acid + H2O -> Cl- + Glycolate + H+ | cytosol | 3.8.1.2, 3.8.1.3 | - | -
4-carboxymethylenebut-2-en-4-olide lactonohydrolase | 2,5-Dichloro-carboxymethylenebut-2-en-4-olide + H2O -> 2,5-Dichloro-4-oxohex-2-enedioate + H+ | cytosol | 3.1.1.45 | - | -
4-Carboxymethylenebut-2-en-4-olide lactonohydrolase | 4-Carboxymethylenebut-2-en-4-olide + H2O -> H+ + Maleylacetate | cytosol | 3.1.1.45 | - | -
rxn03801 | cis-2-Chlorodienelactone + H2O -> 2-Chloromaleylacetate + H+ | cytosol | 3.1.1.45 | - | -
Protoanemonin lactonohydrolase | Protoanemonin + H2O -> cis-Acetylacrylate + H+ | cytosol | 3.1.1.45 | - | -
2,3,5-trichlorodienelactone lactonohydrolase | 2,3,5-Trichlorodienelactone + H2O -> 2,3,5-Trichloromaleylacetate + H+ | cytosol | 3.1.1.45 | - | -